# RNA polymerase - Arthrobacter sp. ZXY-2
KEGG pathway arx03020
Organism: Arthrobacter sp. ZXY-2 (Prokaryotes > Bacteria > Actinomycetota > Arthrobacter)
Genes are placed on KEGG's reference pathway by orthology. The organism may not use every step.
Class: Genetic Information Processing > Transcription

[Genes]
* rpoB (ARZXY2_717): DNA-directed RNA polymerase subunit beta [K03043; EC 2.7.7.6]
* rpoC (ARZXY2_718): DNA-directed RNA polymerase subunit beta' [K03046; EC 2.7.7.6]
* rpoA (ARZXY2_762): DNA-directed RNA polymerase subunit alpha [K03040; EC 2.7.7.6]
* rpoZ (ARZXY2_1705): DNA-directed RNA polymerase subunit omega [K03060; EC 2.7.7.6]
